GCA_013009555.1 (dienerlab/2026_strain_course): palmitoleate biosynthesis II (plants and bacteria)
Organism: an organism or community that the file does not name
6 reactions and 2 genes.

1. Dodecanoyl-[acyl-carrier-protein] hydrolase (rxn06556_c0), EC 3.1.2.21
   H2O + Dodecanoyl-ACP → H+ + ACP + ddca  (cytosol)
   Genes: CP046176_1_1267 or CP046176_1_1877

2. fatty-acyl-ACP hydrolase (rxn08433_c0), EC 3.1.2.14
   H2O + Decanoyl-ACP → H+ + ACP + Decanoate  (cytosol)

3. fatty-acyl-ACP hydrolase (rxn08434_c0), EC 3.1.2.14
   H2O + Myristoyl-ACP → H+ + ACP + Myristic acid  (cytosol)

4. fatty-acyl-ACP hydrolase (rxn08438_c0), EC 3.1.2.14
   H2O + Octanoyl-ACP → H+ + ACP + octanoate  (cytosol)

5. fatty-acyl-ACP hydrolase (rxn09456_c0), EC 3.1.2.14
   H2O + Octadecanoyl-ACP → H+ + ACP + ocdca  (cytosol)

6. RXN-9548 (rxn34724_c0), EC 3.1.2.14
   H2O + Stearoyl-[acyl-carrier protein] → H+ + ACP + ocdca  (cytosol)

Genes: CP046176_1_1267, CP046176_1_1877